3-methylbutanol biosynthesis (engineered) in an organism or community that the file does not name
Subsystem of GCA_900106755.1 (dienerlab/2026_strain_course), a genome-scale metabolic model of an organism or community that the file does not name. It holds 28 reactions and 8 genes.

1. Ethanol:NAD+ oxidoreductase, EC 1.1.1.1
   NAD + Ethanol <=> H+ + NADH + Acetaldehyde  (cytosol)
   Genes: FNNN01000042_1_20
   KEGG R00754; MetaNetX MNXR95725

2. (2R,3S)-3-methylmalate:NAD+ oxidoreductase, EC 1.1.1.85
   NAD + D-erythro-3-Methylmalate => CO2 + NADH + 2-Oxobutyrate  (cytosol)
   Genes: FNNN01000004_1_191
   KEGG R00994; MetaNetX MNXR106779

3. Glycerol:NAD+ oxidoreductase, EC 1.1.1.21
   NAD + Glycerol <=> H+ + NADH + D-Glyceraldehyde  (cytosol)
   Genes: FNNN01000006_1_124 or FNNN01000020_1_7 or FNNN01000042_1_20
   KEGG R01036; MetaNetX MNXR95709

4. acetyl-CoA:3-methyl-2-oxobutanoate C-acetyltransferase (thioester-hydrolysing, carboxymethyl-forming), EC 2.3.3.13
   H2O + Acetyl-CoA + 3-Methyl-2-oxobutanoate => H+ + CoA + 2-Isopropylmalate  (cytosol)
   Genes: FNNN01000004_1_192 or FNNN01000004_1_195
   KEGG R01213; MetaNetX MNXR100879

5. 2-Isopropylmalate hydro-lyase, EC 4.2.1.33
   2-Isopropylmalate <=> H2O + 2-Isopropylmaleate  (cytosol)
   Genes: FNNN01000004_1_193 and FNNN01000004_1_194
   KEGG R03968; MetaNetX MNXR100826

6. 3-Isopropylmalate hydro-lyase, EC 4.2.1.33
   3-Isopropylmalate <=> H2O + 2-Isopropylmaleate  (cytosol)
   Genes: FNNN01000004_1_193 and FNNN01000004_1_194
   KEGG R04001; MetaNetX MNXR100827

7. 3-isopropylmalate dehydratase, EC 4.2.1.33
   2-Isopropylmalate <=> 3-Isopropylmalate  (cytosol)
   Genes: FNNN01000004_1_193 and FNNN01000004_1_194
   KEGG R10170; MetaNetX MNXR113536

8. 3-Isopropylmalate:NAD+ oxidoreductase, EC 1.1.1.85
   NAD + 3-Isopropylmalate <=> H+ + NADH + 2-isopropyl-3-oxosuccinate  (cytosol)
   Genes: FNNN01000004_1_191
   KEGG R04426; MetaNetX MNXR100878

9. 2-Oxo-4-methyl-3-carboxypentanoate decarboxylation, EC 1.1.1.85
   H+ + 2-isopropyl-3-oxosuccinate => CO2 + 4MOP  (cytosol)
   KEGG R01652; MetaNetX MNXR102180

10. 4-Methyl-2-oxopentanoate decarboxylase, EC 4.1.1.72
   H+ + 4MOP => CO2 + 3-Methylbutanal  (cytosol)
   MetaNetX MNXR95033

11. 3-Methylbutanol:NAD(P) oxidoreductase, EC 1.1.1.1
   NAD + Isoamyl alcohol <=> H+ + NADH + 3-Methylbutanal  (cytosol)
   Genes: FNNN01000042_1_20
   MetaNetX MNXR95720

12. 3-isopropylmalate dehydrogenase, EC 1.1.1.85
   NAD + 3-Isopropylmalate => CO2 + NADH + 4MOP  (cytosol)
   Genes: FNNN01000004_1_191
   KEGG R10052; MetaNetX MNXR113436

13. Retinol:NAD+ oxidoreductase, EC 1.1.1.1
   NAD + Retinol <=> H+ + NADH + Retinal  (cytosol)
   Genes: FNNN01000042_1_20
   KEGG R02124; MetaNetX MNXR103439

14. (R)-Mevalonate:NAD+ oxidoreductase, EC 1.1.1.1
   NADH + Mevaldate => NAD + Mevalonic acid  (cytosol)
   Genes: FNNN01000042_1_20
   KEGG R02246; MetaNetX MNXR107403

15. Propane-1,3-diol:NAD+ 1-oxidoreductase, EC 1.1.1.1
   H+ + NADH + Propanal <=> NAD + Optal  (cytosol)
   Genes: FNNN01000042_1_20
   KEGG R02377; MetaNetX MNXR95727

16. Phenylethylalcohol:NAD+ oxidoreductase, EC 1.1.1.1
   NAD + 2-phenylethanol <=> H+ + NADH + alpha-Tolualdehyde  (cytosol)
   Genes: FNNN01000042_1_20
   KEGG R02611; MetaNetX MNXR95722

17. (3S)-3-Methyl-2-oxopentanoate carboxy-lyase, EC 4.1.1.72
   H+ + 3MOP => CO2 + 2-Methylbutanal  (cytosol)
   KEGG R03894; MetaNetX MNXR94925

18. 4-Hydroxyphenylethanol:NAD+ oxidoreductase, EC 1.1.1.1
   NAD + Tyrosol <=> H+ + NADH + 4-Hydroxyphenylacetaldehyde  (cytosol)
   Genes: FNNN01000042_1_20
   KEGG R04304; MetaNetX MNXR108795

19. rxn03282, EC 1.1.1.1
   NAD + 5beta-Cholestane-3alpha,7alpha,26-triol <=> H+ + NADH + 3alpha,7alpha-Dihydroxy-5beta-cholestan-26-al  (cytosol)
   Genes: FNNN01000042_1_20
   KEGG R04805; MetaNetX MNXR109129

20. 3,4-Dihydroxyphenylethyleneglycol:NAD+ oxidoreductase, EC 1.1.1.1
   NAD + 3,4-Dihydroxyphenylethyleneglycol <=> H+ + NADH + 3,4-Dihydroxymandelaldehyde  (cytosol)
   Genes: FNNN01000042_1_20
   KEGG R04880; MetaNetX MNXR94833

21. 1-hydroxymethylnaphthalene:NAD+ oxidoreductase, EC 1.1.1.1
   NAD + 1-Naphthalenemethanol <=> H+ + NADH + 1-Naphthaldehyde  (cytosol)
   Genes: FNNN01000042_1_20
   KEGG R06917; MetaNetX MNXR110642

22. (2-naphthyl)methanol:NAD+ oxidoreductase, EC 1.1.1.1
   NAD + (2-Naphthyl)methanol <=> H+ + NADH + 2-Naphthaldehyde  (cytosol)
   Genes: FNNN01000042_1_20
   KEGG R06927; MetaNetX MNXR110652

23. Trichloroethanol:NAD+ oxidoreductase, EC 1.1.1.1
   H+ + NADH + Chloral hydrate => H2O + NAD + Trichloroethanol  (cytosol)
   Genes: FNNN01000042_1_20
   KEGG R07105; MetaNetX MNXR110813

24. alcophosphamide:NAD+ oxidoreductase, EC 1.1.1.1
   H+ + NADH + Aldophosphamide <=> NAD + Alcophosphamide  (cytosol)
   Genes: FNNN01000042_1_20
   KEGG R08281; MetaNetX MNXR111836

25. 2-phenyl-1,3-propanediol monocarbamate:NAD+ oxidoreductase, EC 1.1.1.1
   NAD + 2-Phenyl-1,3-propanediol monocarbamate <=> H+ + NADH + 3-Carbamoyl-2-phenylpropionaldehyde  (cytosol)
   Genes: FNNN01000042_1_20
   KEGG R08306; MetaNetX MNXR111858

26. 4-hydroxy-5-phenyltetrahydro-1,3-oxazin-2-one:NAD+ oxidoreductase, EC 1.1.1.1
   NAD + 4-Hydroxy-5-phenyltetrahydro-1,3-oxazin-2-one <=> H+ + NADH + 5-Phenyl-1,3-oxazinane-2,4-dione  (cytosol)
   Genes: FNNN01000042_1_20
   KEGG R08310; MetaNetX MNXR111862

27. trans-3-Chloro-2-propene-1-ol:NAD+ oxidoreductase, EC 1.1.1.1
   NAD + trans-3-Chloro-2-propene-1-ol <=> H+ + NADH + 3-Chloroallyl aldehyde  (cytosol)
   Genes: FNNN01000042_1_20
   KEGG R05233; MetaNetX MNXR109409

28. cis-3-Chloro-2-propene-1-ol:NAD+ oxidoreductase, EC 1.1.1.1
   NAD + cis-3-Chloro-2-propene-1-ol <=> H+ + NADH + cis-3-Chloroallyl aldehyde  (cytosol)
   Genes: FNNN01000042_1_20
   KEGG R05234; MetaNetX MNXR109410